One subsystem of KBase model GCF_000802245.2, a genome-scale metabolic model of Streptomyces pluripotens: 4 reactions and 4 genes.
The model file names no subsystems; reactions are grouped by the subsystem or pathway that their identifiers have in BiGG, VMH, KEGG or MetaCyc, so a group may be only a fragment of its pathway.

1. D-Fructose 1-phosphate D-glyceraldehyde-3-phosphate-lyase, EC 4.1.2.13
   D-fructose-1-phosphate <-> Glycerone-phosphate + D-Glyceraldehyde  (cytosol)
   Genes: LK06_RS14610

2. D-Mannose 6-phosphate 1,6-phosphomutase, EC 5.4.2.8
   D-mannose-6-phosphate <-> D-Mannose1-phosphate  (cytosol)
   Genes: LK06_RS11870 and LK06_RS03660

3. GTP:alpha-D-mannose-1-phosphate guanylyltransferase, EC 2.7.7.13
   GTP + D-Mannose1-phosphate <-> PPi + GDP-mannose  (cytosol)
   Genes: LK06_RS03660

4. GDP-D-mannose:NAD+ 6-oxidoreductase, EC 1.1.1.132
   H2O + 2 NAD + GDP-mannose <-> 2 NADH + 3 H+ + GDP-D-mannuronate  (cytosol)
   Genes: LK06_RS25925

Subsystem: Fructose and mannose metabolism